MegaModel for ASV02112;seqs=3053;samples=100 from 1 members (ModelSEED/MicrobiomeNotebooks): Cofactor and Prosthetic Group Biosynthesis
Organism: an organism or community that the file does not name
62 reactions and 43 genes.
The model file names no subsystems; reactions are grouped by the subsystem or pathway that their identifiers have in BiGG, VMH, KEGG or MetaCyc, so a group may be only a fragment of its pathway.

1. acyl-carrier protein synthase, EC 2.7.8.7
   apoprotein + CoA => adenosine 3,5-bismonophosphate(4-) + acyl carrier protein + H+  (cytosol)
   MetaNetX MNXR81542

2. 4-amino-4-deoxychorismate synthase, EC 2.6.1.85
   chorismate + L-glutamine => 4-amino-4-deoxychorismate + L-glutamate  (cytosol)
   Genes: BLU78_RS10350 or BLU78_RS10350
   MetaNetX MNXR30623

3. dihydrofolate synthase, EC 6.3.2.12
   Dihydropteroate + ATP + L-glutamate => ADP + 7,8-Dihydrofolate + H+ + phosphate  (cytosol)
   Genes: BLU78_RS05325 and BLU78_RS05325
   MetaNetX MNXR32670

4. Dihydrofolate Reductase, EC 1.5.1.3
   7,8-Dihydrofolate + H+ + NADPH <=> NADP+ + 5,6,7,8-Tetrahydrofolate  (cytosol)
   Genes: BLU78_RS10140
   Rhea 15012; KEGG R00939; MetaNetX MNXR97401

5. Glutamyl-tRNA synthetase, EC 6.1.1.17
   tRNA (Glu) + ATP + L-glutamate => L-Glutamyl-tRNA(Glu) + AMP + Diphosphate  (cytosol)
   Genes: BLU78_RS02505
   MetaNetX MNXR48752

6. O-Phospho-4-hydroxy-L-threonine:2-oxoglutarate aminotransferase, EC 2.6.1.52
   2-Oxo-3-hydroxy-4-phosphobutanoate + L-glutamate <=> 2-Oxoglutarate + O-Phospho-4-hydroxy-L-threonine  (cytosol)
   Genes: BLU78_RS01015
   MetaNetX MNXR32039

7. 4-Hydroxy-L-threonine synthase, EC 4.2.3.1
   O-Phospho-4-hydroxy-L-threonine + H2O => 4-Hydroxy-L-threonine + phosphate  (cytosol)
   Genes: BLU78_RS02150 or BLU78_RS02890
   MetaNetX MNXR239

8. adenosylcobyric acid synthase (glutamine-hydrolysing), EC 6.3.5.10
   Adenosyl cobyrinate diamide + 4 ATP + 4 L-glutamine + 4 H2O => adenosyl-cobyric acid + 4 ADP + 4 L-glutamate + 4 H+ + 4 phosphate  (cytosol)
   Genes: BLU78_RS07250
   MetaNetX MNXR81554

9. Aspartate 1-Decarboxylase, EC 4.1.1.11, 4.1.1.15
   L-aspartate + H+ => beta-alanine + CO2  (cytosol)
   Genes: BLU78_RS03525
   Rhea 19500; KEGG R00489; MetaNetX MNXR96077

10. pantothenate synthase, EC 6.3.2.1
   beta-alanine + ATP + (R)-Pantoate => (R)-Pantothenate + AMP + H+ + Diphosphate  (cytosol)
   Genes: BLU78_RS03520
   MetaNetX MNXR4088

11. Pantothenate Kinase, EC 2.7.1.33
   ATP + (R)-Pantothenate => D-4-Phosphopantothenate + ADP + H+  (cytosol)
   Genes: BLU78_RS03915
   Rhea 16376; KEGG R03018; MetaNetX MNXR103050

12. L-aspartate oxidase, EC 1.4.3.16
   L-aspartate + Fumarate => Iminoaspartate + Succinate + H+  (cytosol)

13. quinolinate synthase, EC 4.1.99.-
   Dihydroxyacetone phosphate + Iminoaspartate => 2 H2O + phosphate + quinolinate(2-)  (cytosol)
   Genes: BLU78_RS05880
   MetaNetX MNXR84092

14. Nicotinate-Nucleotide Diphosphorylase (Carboxylating), EC 2.4.2.19
   quinolinate(2-) + 2 H+ + 5-Phospho-alpha-D-ribose 1-diphosphate => CO2 + Nicotinate D-ribonucleotide + Diphosphate  (cytosol)
   Genes: BLU78_RS04050
   Rhea 12736; KEGG R03348; MetaNetX MNXR101980

15. Nicotinate-nucleotide dimethylbenzimidazole phosphoribosyltransferase, EC 2.4.2.21
   5,6-Dimethylbenzimidazole + Nicotinate D-ribonucleotide => N1-(5-Phospho-alpha-D-ribosyl)-5,6-dimethylbenzimidazole + H+ + Nicotinate  (cytosol)
   MetaNetX MNXR3837

16. alpha-ribazole 5-phosphate phosphatase, EC 3.1.3.-
   N1-(5-Phospho-alpha-D-ribosyl)-5,6-dimethylbenzimidazole + H2O => phosphate + N1-(alpha-D-ribosyl)-5,6-dimethylbenzimidazole  (cytosol)
   MetaNetX MNXR4671

17. Adenosylcobalamin 5-phosphate synthase, EC 3.1.3.73
   N1-(alpha-D-ribosyl)-5,6-dimethylbenzimidazole + Adenosine-GDP-cobinamide => Adenosylcobalamin + GMP + H+  (cytosol)
   MetaNetX MNXR81563

18. L-aspartate oxidase, EC 1.4.3.16
   L-aspartate + O2 => Hydrogen peroxide + H+ + Iminoaspartate  (cytosol)
   Genes: BLU78_RS11360
   MetaNetX MNXR81767

19. Cobinamide adenyltransferase, EC 2.5.1.17
   Cobinamide + ATP + H+ <=> Adenosyl cobinamide + triphosphate(5-)  (cytosol)
   MetaNetX MNXR81868

20. Adenosyl cobinamide kinase, EC 2.7.1.156
   Adenosyl cobinamide + ATP => Adenosyl cobinamide phosphate + ADP + H+  (cytosol)
   MetaNetX MNXR81559

21. Adenosyl cobinamide phosphate guanyltransferase, EC 2.7.1.156
   Adenosyl cobinamide phosphate + GTP + H+ => Adenosine-GDP-cobinamide + Diphosphate  (cytosol)
   MetaNetX MNXR356

22. Chorismate pyruvate lyase, EC 4.1.3.40
   chorismate => 4-hydroxybenzoate + Pyruvate  (cytosol)
   MetaNetX MNXR1161

23. Hydroxybenzoate octaprenyltransferase, EC 2.5.1.39
   4-hydroxybenzoate + all-trans-Octaprenyl diphosphate => 3-Octaprenyl-4-hydroxybenzoate + Diphosphate  (cytosol)
   MetaNetX MNXR55621

24. Octaprenyl-hydroxybenzoate decarboxylase, EC 4.1.1.-
   3-Octaprenyl-4-hydroxybenzoate + H+ => 2-Octaprenylphenol + CO2  (cytosol)
   MetaNetX MNXR3978

25. 2-Octaprenylphenol hydroxylase (anaerobic)
   2-Octaprenylphenol + 2 ATP + 3 H2O + NAD+ => 2-Octaprenyl-6-hydroxyphenol + 2 ADP + 3 H+ + NADH + 2 phosphate  (cytosol)
   MetaNetX MNXR3981

26. 2-octaprenyl-6-hydroxyphenol methylase, EC 2.1.1.222, 2.1.1.64
   2-Octaprenyl-6-hydroxyphenol + S-Adenosyl-L-methionine => 2-Octaprenyl-6-methoxyphenol + S-Adenosyl-L-homocysteine + H+  (cytosol)
   MetaNetX MNXR3953

27. 2-octaprenyl-6-methoxyphenol hydroxylase (anaerobic), EC 1.14.13.-
   2-Octaprenyl-6-methoxyphenol + 2 ATP + 3 H2O + NAD+ => 2-Octaprenyl-6-methoxy-1,4-benzoquinol + 2 ADP + 3 H+ + NADH + 2 phosphate  (cytosol)

28. 2-Octaprenyl-6-methoxy-benzoquinol methylase, EC 2.1.1.201
   2-Octaprenyl-6-methoxy-1,4-benzoquinol + S-Adenosyl-L-methionine => 2-Octaprenyl-3-methyl-6-methoxy- 1,4-benzoquinol + S-Adenosyl-L-homocysteine + H+  (cytosol)
   MetaNetX MNXR69584

29. 2-Octaprenyl-3-methyl-6-methoxy-1,4-benzoquinol hydroxylase (anaerobic), EC 1.14.13.-
   2-Octaprenyl-3-methyl-6-methoxy- 1,4-benzoquinol + 2 ATP + 3 H2O + NAD+ => 2-Octaprenyl-3-methyl-5-hydroxy-6-methoxy-1,4-benzoquinol + 2 ADP + 3 H+ + NADH + 2 phosphate  (cytosol)
   MetaNetX MNXR69587

30. 3-Dimethylubiquinonol 3-methyltransferase, EC 2.1.1.64
   2-Octaprenyl-3-methyl-5-hydroxy-6-methoxy-1,4-benzoquinol + S-Adenosyl-L-methionine => S-Adenosyl-L-homocysteine + H+ + Ubiquinol-8  (cytosol)
   MetaNetX MNXR1632

31. 1-deoxy-D-xylulose 5-phosphate synthase, EC 4.1.3.37
   Glyceraldehyde 3-phosphate + H+ + Pyruvate => CO2 + 1-deoxy-D-xylulose 5-phosphate  (cytosol)
   Genes: BLU78_RS04535 or BLU78_RS01200
   MetaNetX MNXR55306

32. Oxygen Independent coproporphyrinogen-III oxidase, EC 1.3.99.22
   Coproporphyrinogen III + 2 S-Adenosyl-L-methionine => 2 L-methionine + Protoporphyrinogen IX + 2 CO2 + 2 5-Deoxyadenosine  (cytosol)
   MetaNetX MNXR1273

33. 5-deoxyadenosine nuclosidase
   5-Deoxyadenosine + H2O => 5-deoxyribose + Adenine  (cytosol)

34. 3,4-Dihydroxy-2-butanone-4-phosphate synthase, EC 4.1.99.12
   D-ribulose 5-phosphate(2-) => 3,4-dihydroxy-2-butanone 4-phosphate + Formate + H+  (cytosol)
   Genes: BLU78_RS01065 and BLU78_RS01065
   MetaNetX MNXR26412

35. riboflavin synthase, EC 2.5.1.9
   4-(1-D-Ribitylamino)-5-aminouracil + 3,4-dihydroxy-2-butanone 4-phosphate => 6,7-Dimethyl-8-(1-D-ribityl)lumazine + 2 H2O + phosphate  (cytosol)
   Genes: BLU78_RS10580
   MetaNetX MNXR82301

36. riboflavin synthase, EC 2.5.1.9
   2 6,7-Dimethyl-8-(1-D-ribityl)lumazine => 4-(1-D-Ribitylamino)-5-aminouracil + Riboflavin  (cytosol)
   Genes: BLU78_RS03240
   MetaNetX MNXR84099

37. Riboflavin Kinase, EC 2.7.1.26
   Riboflavin + ATP => ADP + FMN + H+  (cytosol)
   Genes: (BLU78_RS03610 or BLU78_RS03605 or BLU78_RS01825) and (BLU78_RS01825 or BLU78_RS03605 or BLU78_RS03610)
   KEGG R00549; MetaNetX MNXR103429

38. FMN Adenylyltransferase, EC 2.7.7.2
   FMN + ATP + H+ => FAD + Diphosphate  (cytosol)
   Genes: (BLU78_RS01825 or BLU78_RS03605 or BLU78_RS03610) and (BLU78_RS03610 or BLU78_RS03605 or BLU78_RS01825)
   Rhea 17240; KEGG R00161; MetaNetX MNXR95501

39. 1,4-dihydroxy-2-naphthoate octaprenyltransferase, EC 2.5.1.74
   1,4-Dihydroxy-2-naphthoate + all-trans-Octaprenyl diphosphate + H+ => 2-Demethylmenaquinol 8 + CO2 + Diphosphate  (cytosol)
   MetaNetX MNXR55224

40. S-adenosylmethione:2-demthylmenaquinole methyltransferase (menaquinone 8), EC 2.1.1.163
   2-Demethylmenaquinol 8 + S-Adenosyl-L-methionine => Menaquinol 8 + S-Adenosyl-L-homocysteine + H+  (cytosol)
   MetaNetX MNXR710

41. Dephospho Coenzyme A Kinase, EC 2.7.1.24
   Dephospho-CoA + ATP => ADP + CoA + H+  (cytosol)
   Genes: BLU78_RS08680
   Rhea 18248; KEGG R00130; MetaNetX MNXR97762

42. Erythrose 4-phosphate dehydrogenase, EC 1.2.1.72
   D-Erythrose 4-phosphate + H2O + NAD+ <=> 4-Phospho-D-erythronate + 2 H+ + NADH  (cytosol)
   Genes: BLU78_RS13440
   MetaNetX MNXR1822

43. Erythronate 4-phosphate (4per) dehydrogenase, EC 1.1.1.290
   4-Phospho-D-erythronate + NAD+ <=> H+ + NADH + 2-Oxo-3-hydroxy-4-phosphobutanoate  (cytosol)
   Genes: BLU78_RS09635
   MetaNetX MNXR4160

44. GTP Cyclohydrolase I, EC 3.5.4.16
   GTP + H2O => 7,8-dihydroneopterin 3-triphosphate(4-) + Formate + H+  (cytosol)
   Genes: BLU78_RS06025
   Rhea 17476; KEGG R00424; MetaNetX MNXR100453

45. GTP diphosphokinase, EC 2.7.6.5
   ATP + GTP => Guanosine 3-diphosphate 5-triphosphate + AMP + H+  (cytosol)
   Genes: BLU78_RS06880 or BLU78_RS00815
   MetaNetX MNXR69192

46. 2-C-methyl-D-erythritol 4-phosphate cytidylyltransferase, EC 2.7.7.60
   2-C-methyl-D-erythritol 4-phosphate + CTP + H+ => 4-(cytidine 5-diphospho)-2-C-methyl-D-erythritol + Diphosphate  (cytosol)
   Genes: BLU78_RS03425
   MetaNetX MNXR69431

47. 4-(cytidine 5-diphospho)-2-C-methyl-D-erythritol kinase, EC 2.7.1.148
   4-(cytidine 5-diphospho)-2-C-methyl-D-erythritol + ATP => 2-phospho-4-(cytidine 5-diphospho)-2-C-methyl-D-erythritol + ADP + H+  (cytosol)
   Genes: BLU78_RS03315
   MetaNetX MNXR1102

48. 2-C-methyl-D-erythritol 2,4-cyclodiphosphate synthase, EC 4.6.1.12
   2-phospho-4-(cytidine 5-diphospho)-2-C-methyl-D-erythritol => 2-C-methyl-D-erythritol 2,4-cyclodiphosphate + CMP  (cytosol)
   Genes: BLU78_RS00515
   MetaNetX MNXR3474

49. 2C-methyl-D-erythritol 2,4 cyclodiphosphate dehydratase, EC 1.17.7.1
   2-C-methyl-D-erythritol 2,4-cyclodiphosphate + NADH => 1-hydroxy-2-methyl-2-(E)-butenyl 4-diphosphate + H2O + NAD+  (cytosol)
   Genes: BLU78_RS04785
   MetaNetX MNXR55700

50. 1-hydroxy-2-methyl-2-(E)-butenyl 4-diphosphate reductase (dmpp), EC 1.17.1.2
   1-hydroxy-2-methyl-2-(E)-butenyl 4-diphosphate + H+ + NADH => Dimethylallyl diphosphate + H2O + NAD+  (cytosol)
   Genes: BLU78_RS05345
   MetaNetX MNXR68731

51. Dimethylallyltranstransferase, EC 2.5.1.1
   Dimethylallyl diphosphate + Isopentenyl diphosphate => Geranyl diphosphate + Diphosphate  (cytosol)
   Genes: unknown gene and BLU78_RS04820 and unknown genes
   Rhea 22411; KEGG R01658; MetaNetX MNXR97512

52. Geranyltranstransferase, EC 2.5.1.10
   Geranyl diphosphate + Isopentenyl diphosphate => Farnesyl diphosphate + Diphosphate  (cytosol)
   Genes: unknown genes and BLU78_RS04820
   Rhea 19364; KEGG R02003; MetaNetX MNXR99634

53. Undecaprenyl diphosphate synthase, EC 2.5.1.31
   Farnesyl diphosphate + 8 Isopentenyl diphosphate => 8 Diphosphate + Undecaprenyl diphosphate  (cytosol)
   Genes: BLU78_RS09405
   MetaNetX MNXR55990

54. Isopentenyl-Diphosphate D-Isomerase, EC 5.3.3.2
   Isopentenyl diphosphate <=> Dimethylallyl diphosphate  (cytosol)
   Genes: BLU78_RS13580
   Rhea 23287; KEGG R01123; MetaNetX MNXR100796

55. 1-hydroxy-2-methyl-2-(E)-butenyl 4-diphosphate reductase (ipdp), EC 1.17.1.2
   1-hydroxy-2-methyl-2-(E)-butenyl 4-diphosphate + H+ + NADH => H2O + Isopentenyl diphosphate + NAD+  (cytosol)
   Genes: BLU78_RS05345
   MetaNetX MNXR55660

56. 3-methyl-2-oxobutanoate hydroxymethyltransferase, EC 2.1.2.11
   3-methyl-2-oxobutanoate + H2O + 5,10-Methylenetetrahydrofolate => 2-Dehydropantoate + 5,6,7,8-Tetrahydrofolate  (cytosol)
   Genes: BLU78_RS00100
   MetaNetX MNXR3626

57. NAD Kinase, EC 2.7.1.23
   ATP + NAD+ => ADP + H+ + NADP+  (cytosol)
   Genes: BLU78_RS09410
   Rhea 18632; KEGG R00104; MetaNetX MNXR101882

58. NAD synthase (nh3), EC 6.3.1.5, 6.3.5.1
   Deamino-NAD+ + ATP + Ammonium => AMP + H+ + NAD+ + Diphosphate  (cytosol)
   Genes: BLU78_RS11990 or BLU78_RS04425
   Rhea 21191; KEGG R00189; MetaNetX MNXR101897

59. Phosphopantothenoylcysteine Decarboxylase, EC 4.1.1.36
   N-((R)-4-Phosphopantothenoyl)-L-cysteine + H+ => Pantetheine 4-phosphate + CO2  (cytosol)
   Genes: BLU78_RS11180 and BLU78_RS11180
   Rhea 16796; KEGG R03269; MetaNetX MNXR103098

60. guanosine-3,5-bis(diphosphate) 3-diphosphatase, EC 3.1.7.2
   Guanosine 3,5-bis(diphosphate) + H2O => GDP + Diphosphate  (cytosol)
   Genes: BLU78_RS00815
   MetaNetX MNXR69771

61. thiamine kinase, EC 2.7.1.89
   ATP + Thiamin => Thiamin monophosphate + ADP + H+  (cytosol)

62. thiamine-phosphate kinase, EC 2.7.4.16
   ATP + Thiamin monophosphate => ADP + Thiamine diphosphate  (cytosol)
   Genes: BLU78_RS12085 or BLU78_RS10370

Genes: BLU78_RS02150, BLU78_RS02890, BLU78_RS10350, BLU78_RS07250, BLU78_RS03525, BLU78_RS11360, BLU78_RS03315, BLU78_RS01065, BLU78_RS10140, BLU78_RS05325, BLU78_RS04820, BLU78_RS05345, BLU78_RS08680, BLU78_RS04535, BLU78_RS01200, BLU78_RS13440, BLU78_RS01825, BLU78_RS03605, BLU78_RS03610, BLU78_RS02505, BLU78_RS06025, BLU78_RS06880, BLU78_RS00815, BLU78_RS13580, BLU78_RS04785, BLU78_RS00515, BLU78_RS03425, BLU78_RS00100, BLU78_RS09410, BLU78_RS11990, BLU78_RS04425, BLU78_RS04050, BLU78_RS01015, BLU78_RS03520, BLU78_RS09635, BLU78_RS03915, BLU78_RS11180, BLU78_RS05880, BLU78_RS10580, BLU78_RS03240, BLU78_RS12085, BLU78_RS10370, BLU78_RS09405